KBase model GCF_000021045.1: Glycerolipid metabolism
Organism: Azotobacter vinelandii DJ
5 reactions and 15 genes.
The model file names no subsystems; reactions are grouped by the subsystem or pathway that their identifiers have in BiGG, VMH, KEGG or MetaCyc, so a group may be only a fragment of its pathway.

- NAD + Glycerol <-> NADH + H+ + Glycerone in the cytosol. glycerol:NAD+ 2-oxidoreductase (EC 1.1.1.6), encoded by AVIN_RS18235.
- ATP + Glycerone <-> ADP + H+ + Glycerone-phosphate in the cytosol. ATP:glycerone phosphotransferase (EC 2.7.1.29), encoded by AVIN_RS10100 or AVIN_RS10105.
- ATP + Glycerol <-> ADP + H+ + Glycerol-3-phosphate in the cytosol. ATP:glycerol 3-phosphotransferase (EC 2.7.1.30), encoded by AVIN_RS20855.
- NAD + Glycerol <-> NADH + H+ + D-Glyceraldehyde in the cytosol. Glycerol:NAD+ oxidoreductase (EC 1.1.1.-, 1.1.1.1, 1.1.1.21), encoded by AVIN_RS00465 and AVIN_RS06325 and AVIN_RS17570 and AVIN_RS03700 and AVIN_RS16135 and AVIN_RS03710 and AVIN_RS07730 and AVIN_RS14750.
- H2O + NAD + D-Glyceraldehyde -> NADH + 2 H+ + Glycerate in the cytosol. D-Glyceraldehyde:NAD+ oxidoreductase (EC 1.2.1.3), encoded by AVIN_RS08440 and AVIN_RS03715 and AVIN_RS21965.